Citric Acid Cycle in an organism or community that the file does not name
Subsystem of SRR9220169.asm1 (Gibbons-Lab/2021_microbiome_course_data), a genome-scale metabolic model of an organism or community that the file does not name. It holds 7 reactions and 7 genes.
The model file names no subsystems; reactions are grouped by the subsystem or pathway that their identifiers have in BiGG, VMH, KEGG or MetaCyc, so a group may be only a fragment of its pathway.

- 2-Oxoglutarate + CoA + NAD+ → CO2 + NADH + Succinyl-CoA in the cytosol. 2-Oxogluterate dehydrogenase (EC 1.2.1.52, 1.2.4.2, 1.8.1.4, 2.3.1.61), encoded by k141_51_49 or k141_51_50 or (k141_51_49 and k141_51_50) or (k141_51_50 and k141_52_158).
- FADH2 + Fumarate → FAD + Succinate in the cytosol. FRD (EC 1.3.5.1), encoded by k141_29_323.
- Fumarate + Menaquinol 8 → Menaquinone 8 + Succinate in the cytosol. Fumarate reductase, encoded by k141_29_323.
- 2-Demethylmenaquinol 8 + Fumarate → 2-Demethylmenaquinone 8 + Succinate in the cytosol. Fumarate reductase (EC 1.3.99.1), encoded by k141_29_323.
- L-Malate + NAD+ ⇌ H+ + NADH + Oxaloacetate in the cytosol. Malate dehydrogenase (EC 1.1.1.299, 1.1.1.37), encoded by k141_9_75.
- 2-Oxoglutarate + H+ → CO2 + Succinic semialdehyde in the cytosol. 2 oxoglutarate decarboxylase (EC 4.1.1.71), encoded by k141_36_25 or k141_9_13.
- FADH2 + Fumarate → FAD + Succinate in the cytosol. Succinate dehydrogenase (EC 1.3.5.1), encoded by k141_29_323.